Pathway: Folate transport and metabolism - Pseudomonas syringae pv. syringae B728a
KEGG pathway psb04981
Organism: Pseudomonas syringae pv. syringae B728a (Prokaryotes > Bacteria > other Gammaproteobacteria > Pseudomonas)
The steps and any description are KEGG's general ones. This genome's genes are matched to them by orthology.
Class: Organismal Systems > Digestive system

[Genes]
* Psyr_4737: dihydrofolate reductase [K00287; EC 1.5.1.3]
* Psyr_2464: methionine synthase (B12-dependent) [K00548; EC 2.1.1.13]
* Psyr_4840: thymidylate synthase [K00560; EC 2.1.1.45]
* Psyr_4270: serine hydroxymethyltransferase [K00600; EC 2.1.2.1]
* Psyr_4712: serine hydroxymethyltransferase [K00600; EC 2.1.2.1]
* Psyr_0317: 5-formyltetrahydrofolate cyclo-ligase [K01934; EC 6.3.3.2]
